Glycerophospholipid metabolism in Bacillus thuringiensis serovar thuringiensis str IS5056 (part 1 of 2)
Subsystem of AGORA2 Bacillus thuringiensis serovar thuringiensis str IS5056, a genome-scale metabolic model of Bacillus thuringiensis serovar thuringiensis str IS5056, version 2.01. It holds 191 reactions and 37 genes.

- 14-methyl-hexa-decanoyl-ACP + CoA <-> acyl carrier protein + fa12coa,Anteiso-C17:0 CoA Anteisoheptadecanoyl-CoA in the cytosol. 14-methyl-hexa-decanoyl-ACP[acyl-carrier-protein] transferase (EC 2.3.1.180), encoded by H175_RS30440 or H175_RS30415 or H175_RS19415.
- 2-methylbutanoyl-CoA(4-) + acyl carrier protein <-> 2-methylbutanoyl-ACP,2-methylbutyryl-ACP + CoA in the cytosol. 2-methylbutanoyl-CoA[acyl-carrier-protein] transferase (EC 2.3.1.180), encoded by H175_RS30440 or H175_RS30415 or H175_RS19415.
- 12-methyl-tetra-decanoyl-ACP + CoA <-> acyl carrier protein + fa4coa,Anteiso-C15:0 CoA Anteisopentadecanoyl-CoA in the cytosol. 12-methyl-tetra-decanoyl-ACP[acyl-carrier-protein] transferase (EC 2.3.1.180), encoded by H175_RS30415 or H175_RS30440 or H175_RS19415.
- acyl carrier protein + isobutyryl-CoA(4-) <-> 2-methylpropionyl-ACP,isobutyryl-ACP + CoA in the cytosol. 2-methylpropionyl-CoA[acyl-carrier-protein] transferase (EC 2.3.1.180), encoded by H175_RS19415 or H175_RS30440 or H175_RS30415.
- 14-methyl-pentadecanoyl-ACP + CoA <-> acyl carrier protein + fa6coa,Iso-C16:0 CoA Isohexadecanoyl-CoA in the cytosol. 14-methyl-pentadecanoyl-ACP[acyl-carrier-protein] transferase (EC 2.3.1.180), encoded by H175_RS30415 or H175_RS30440 or H175_RS19415.
- 15-methyl-hexa-decanoyl-ACP + CoA <-> acyl carrier protein + fa11coa, Iso-C17:0 CoA Isoheptadecanoyl-CoA in the cytosol. 15-methyl-hexa-decanoyl-ACP[acyl-carrier-protein] transferase (EC 2.3.1.180), encoded by H175_RS30415 or H175_RS30440 or H175_RS19415.
- 13-methyl-tetra-decanoyl-ACP + CoA <-> acyl carrier protein + fa3coa,Iso-C15:0 CoA Isopentadecanoyl-CoA in the cytosol. 13-methyl-tetra-decanoyl-ACP[acyl-carrier-protein] transferase (EC 2.3.1.180), encoded by H175_RS30440 or H175_RS30415 or H175_RS19415.
- 12-methyl-tridecanoyl-ACP + CoA <-> acyl carrier protein + fa1coa,Iso-C14:0 CoA Isotetradecanoyl-CoA in the cytosol. 12-methyl-tridecanoyl-ACP[acyl-carrier-protein] transferase (EC 2.3.1.180), encoded by H175_RS30415 or H175_RS30440 or H175_RS19415.
- acyl carrier protein + Isovaleryl-CoA <-> 3-methylbutanoyl-ACP,isovaleryl-ACP + CoA in the cytosol. 3-methylbutanoyl-CoA[acyl-carrier-protein] transferase (EC 2.3.1.180), encoded by H175_RS19415 or H175_RS30440 or H175_RS30415.
- CoA + Palmitoyl-ACP (n-C16:0ACP) <-> acyl carrier protein + Palmitoyl-CoA (n-C16:0CoA) in the cytosol. hexadecanoyl-ACP[acyl-carrier-protein] transferase (EC 2.3.1.180), encoded by H175_RS30440 or H175_RS30415 or H175_RS19415.
- CoA + Octadecanoyl-ACP (n-C18:0ACP) <-> acyl carrier protein + Stearoyl-CoA (n-C18:0CoA) in the cytosol. stearyl-ACP[acyl-carrier-protein] transferase (EC 2.3.1.180), encoded by H175_RS19415 or H175_RS30440 or H175_RS30415.
- CoA + Myristoyl-ACP (n-C14:0ACP) <-> acyl carrier protein + Tetradecanoyl-CoA (n-C14:0CoA) in the cytosol. tetradecanoyl-ACP[acyl-carrier-protein] transferase (EC 2.3.1.180), encoded by H175_RS30440 or H175_RS30415 or H175_RS19415.
- 1-tetradecanoyl-sn-glycerol 3-phosphate + Tetradecanoyl-CoA (n-C14:0CoA) -> CoA + 1,2-ditetradecanoyl-sn-glycerol 3-phosphate in the cytosol. myristoyl-1-acylglycerol-3-phosphate O-acyltransferase (EC 2.3.1.51), encoded by H175_RS11115 or H175_RS01090.
- CTP + H+ + 1,2-ditetradecanoyl-sn-glycerol 3-phosphate -> CDP-1,2-ditetradecanoylglycerol + Diphosphate in the cytosol. CDP-diacylglycerol synthetase (n-C14:0) (EC 2.7.7.41), encoded by H175_RS19265.
- CDP-1,2-ditetradecanoylglycerol + Glycerol 3-phosphate -> CMP + H+ + Phosphatidylglycerophosphate (ditetradecanoyl, n-C14:0) in the cytosol. Phosphatidylglycerol synthase (n-C14:0) (EC 2.7.8.5), encoded by H175_RS18815.
- H2O + Phosphatidylglycerophosphate (ditetradecanoyl, n-C14:0) -> Phosphatidylglycerol (ditetradecanoyl, n-C14:0) + phosphate in the cytosol. phosphatidylglycerol phosphate phosphatase (n-C14:0) (EC 3.1.3.27), encoded by H175_RS06485 or H175_RS11445 or H175_RS24050.
- 2 Phosphatidylglycerol (ditetradecanoyl, n-C14:0) <-> cardiolipin (tetratetradecanoyl, n-C14:0) + Glycerol in the cytosol. myristoyl-cardiolipin synthase (EC 2.7.8.-), encoded by H175_RS03090 or H175_RS08745 or H175_RS27145 or H175_RS06035 or H175_RS10305.
- 2 Phosphatidylglycerol (dihexadecanoyl, n-C16:0) <-> cardiolipin (tetrahexadecanoyl, n-C16:0) + Glycerol in the cytosol. palmitoyl-cardiolipin synthase (EC 2.7.8.-), encoded by H175_RS10305 or H175_RS06035 or H175_RS27145 or H175_RS08745 or H175_RS03090.
- 2 Phosphatidylglycerol (dioctadecanoyl, n-C18:0) <-> cardiolipin (tetraoctadecanoyl, n-C18:0) + Glycerol in the cytosol. stearoyl-cardiolipin synthase (EC 2.7.8.-), encoded by H175_RS10305 or H175_RS06035 or H175_RS27145 or H175_RS03090 or H175_RS08745.
- 2 Phosphatidylglycerol (12-methyl-tetradecanoyl, anteiso-C15) <-> cardiolipin (12-methyl-tetradecanoyl, anteiso-C15) + Glycerol in the cytosol. anteisopentadecanoyl-cardiolipin synthase (EC 2.7.8.-), encoded by H175_RS06035 or H175_RS10305 or H175_RS03090 or H175_RS08745 or H175_RS27145.
- 2 Phosphatidylglycerol (14-methyl-hexadecanoyl, anteiso-C17) <-> cardiolipin (14-methyl-hexadecanoyl, anteiso-C17) + Glycerol in the cytosol. anteisoheptadecanoyl-cardiolipin synthase (EC 2.7.8.-), encoded by H175_RS06035 or H175_RS10305 or H175_RS08745 or H175_RS03090 or H175_RS27145.
- 2 Phosphatidylglycerol (12-methyltridecanoyl, iso-C14) <-> cardiolipin (12-methyl-tridecanoyl, iso-C14) + Glycerol in the cytosol. isotetradecanoyl-cardiolipin synthase (EC 2.7.8.-), encoded by H175_RS10305 or H175_RS06035 or H175_RS27145 or H175_RS03090 or H175_RS08745.
- 2 Phosphatidylglycerol (13-methyltetradecanoyl, iso-C15) <-> cardiolipin (13-methyl-tetradecanoyl, iso-C15) + Glycerol in the cytosol. isopentadecanoyl-cardiolipin synthase (EC 2.7.8.-), encoded by H175_RS06035 or H175_RS10305 or H175_RS08745 or H175_RS03090 or H175_RS27145.
- 2 Phosphatidylglycerol (14-methylpentadecanoyl, iso-C16) <-> cardiolipin (14-methyl-pentadecanoyl, iso-C16) + Glycerol in the cytosol. isohexadecanoyl-cardiolipin synthase (EC 2.7.8.-), encoded by H175_RS08745 or H175_RS03090 or H175_RS27145 or H175_RS06035 or H175_RS10305.
- 2 Phosphatidylglycerol (15-methyl-hexadecanoyl, iso-C17) <-> cardiolipin (15-methyl-hexadecanoyl, iso-C17) + Glycerol in the cytosol. isoheptadecanoyl-cardiolipin synthase (EC 2.7.8.-), encoded by H175_RS10305 or H175_RS06035 or H175_RS27145 or H175_RS03090 or H175_RS08745.
- ATP + Glycerol -> ADP + Glycerol 3-phosphate + H+ in the cytosol. Glycerol Kinase (EC 2.7.1.30), encoded by H175_RS05310.
- Dodecanoyl-ACP (n-C12:0ACP) + Glycerol 3-phosphate -> 1-acyl-sn-glycerol 3-phosphate(2-) + acyl carrier protein in the cytosol. glycerol-3-phosphate acyltransferase (C12:0) (EC 2.3.1.15), encoded by H175_RS17975 and H175_RS19420.
- 1-acyl-sn-glycerol 3-phosphate(2-) + Dodecanoyl-ACP (n-C12:0ACP) -> acyl carrier protein + 1,2-didodecanoyl-sn-glycerol 3-phosphate in the cytosol. 1-tetradecanoyl-sn-glycerol 3-phosphate O-acyltransferase (n-C12:0) (EC 2.3.1.51), encoded by H175_RS11115 or H175_RS01090.
- CTP + H+ + 1,2-didodecanoyl-sn-glycerol 3-phosphate -> CDP-1,2-didodecanoylglycerol + Diphosphate in the cytosol. CDP-diacylglycerol synthetase (n-C12:0) (EC 2.7.7.41), encoded by H175_RS19265.
- CDP-1,2-didodecanoylglycerol + Glycerol 3-phosphate -> CMP + H+ + Phosphatidylglycerophosphate (didodecanoyl, n-C12:0) in the cytosol. Phosphatidylglycerol synthase (n-C12:0) (EC 2.7.8.5), encoded by H175_RS18815.
- H2O + Phosphatidylglycerophosphate (didodecanoyl, n-C12:0) -> Phosphatidylglycerol (didodecanoyl, n-C12:0) + phosphate in the cytosol. phosphatidylglycerol phosphate phosphatase (n-C14:0) (EC 3.1.3.27), encoded by H175_RS06485 or H175_RS24050 or H175_RS11445.
- CDP-1,2-didodecanoylglycerol + L-serine -> CMP + H+ + phosphatidylserine (didodecanoyl, n-C12:0) in the cytosol. Phosphatidylserine syntase (n-C12:0) (EC 2.7.8.8), encoded by H175_RS07115 or H175_RS04960.
- H+ + phosphatidylserine (didodecanoyl, n-C12:0) -> CO2 + phosphatidylethanolamine (didodecanoyl, n-C12:0) in the cytosol. Phosphatidylserine decarboxylase (n-C12:0) (EC 4.1.1.65), encoded by H175_RS21920.
- 1-acyl-sn-glycerol 3-phosphate(2-) + H2O -> laurate + Glycerol 3-phosphate + H+ in the cytosol. Lysophospholipase L1 (2-acylglycerophosphotidate, n-C12:0) (EC 3.1.1.5), encoded by H175_RS24040 or H175_RS09000.
- Glycerol 3-phosphate + Myristoyl-ACP (n-C14:0ACP) -> 1-tetradecanoyl-sn-glycerol 3-phosphate + acyl carrier protein in the cytosol. glycerol-3-phosphate acyltransferase (C14:0) (EC 2.3.1.15), encoded by H175_RS17975 and H175_RS19420.
- 1-tetradecanoyl-sn-glycerol 3-phosphate + Myristoyl-ACP (n-C14:0ACP) -> acyl carrier protein + 1,2-ditetradecanoyl-sn-glycerol 3-phosphate in the cytosol. 1-tetradecanoyl-sn-glycerol 3-phosphate O-acyltransferase (n-C14:0) (EC 2.3.1.51), encoded by H175_RS11115 or H175_RS01090.
- 1-tetradecanoyl-sn-glycerol 3-phosphate + H2O -> Glycerol 3-phosphate + H+ + tetradecanoate (n-C14:0) in the cytosol. Lysophospholipase L1 (2-acylglycerophosphotidate, n-C14:0) (EC 3.1.1.5), encoded by H175_RS24040 or H175_RS09000.
- Glycerol 3-phosphate + cis-tetradec-7-enoyl-[acyl-carrier protein] (n-C14:1) -> 1-tetradec-7-enoyl-sn-glycerol 3-phosphate + acyl carrier protein in the cytosol. glycerol-3-phosphate acyltransferase (C14:1) (EC 2.3.1.15), encoded by H175_RS17975 and H175_RS19420.
- 1-tetradec-7-enoyl-sn-glycerol 3-phosphate + cis-tetradec-7-enoyl-[acyl-carrier protein] (n-C14:1) -> acyl carrier protein + 1,2-ditetradec-7-enoyl-sn-glycerol 3-phosphate in the cytosol. 1-tetradec-7-enoyl-sn-glycerol 3-phosphate O-acyltransferase (n-C14:1) (EC 2.3.1.51), encoded by H175_RS11115 or H175_RS01090.
- CTP + H+ + 1,2-ditetradec-7-enoyl-sn-glycerol 3-phosphate -> CDP-1,2-ditetradec-7-enoylglycerol + Diphosphate in the cytosol. CDP-diacylglycerol synthetase (n-C14:1) (EC 2.7.7.41), encoded by H175_RS19265.
- CDP-1,2-ditetradec-7-enoylglycerol + Glycerol 3-phosphate -> CMP + H+ + Phosphatidylglycerophosphate (ditetradec-7-enoyl, n-C14:1) in the cytosol. Phosphatidylglycerol synthase (n-C14:1) (EC 2.7.8.5), encoded by H175_RS18815.
- H2O + Phosphatidylglycerophosphate (ditetradec-7-enoyl, n-C14:1) -> Phosphatidylglycerol (ditetradec-7-enoyl, n-C14:1) + phosphate in the cytosol. phosphatidylglycerol phosphate phosphatase (n-C14:1) (EC 3.1.3.27), encoded by H175_RS11445 or H175_RS24050 or H175_RS06485.
- CDP-1,2-ditetradec-7-enoylglycerol + L-serine -> CMP + H+ + phosphatidylserine (ditetradec-7-enoyl, n-C14:1) in the cytosol. Phosphatidylserine syntase (n-C14:1) (EC 2.7.8.8), encoded by H175_RS07115 or H175_RS04960.
- H+ + phosphatidylserine (ditetradec-7-enoyl, n-C14:1) -> CO2 + phosphatidylethanolamine (ditetradec-7-enoyl, n-C14:1) in the cytosol. Phosphatidylserine decarboxylase (n-C14:1) (EC 4.1.1.65), encoded by H175_RS21920.
- 1-tetradec-7-enoyl-sn-glycerol 3-phosphate + H2O -> Glycerol 3-phosphate + H+ + tetradecenoate (n-C14:1) in the cytosol. Lysophospholipase L1 (2-acylglycerophosphotidate, n-C14:1) (EC 3.1.1.5), encoded by H175_RS24040 or H175_RS09000.
- Glycerol 3-phosphate + Palmitoyl-ACP (n-C16:0ACP) -> 1-hexadecanoyl-sn-glycerol 3-phosphate + acyl carrier protein in the cytosol. glycerol-3-phosphate acyltransferase (C16:0) (EC 2.3.1.15), encoded by H175_RS19420 and H175_RS17975.
- 1-hexadecanoyl-sn-glycerol 3-phosphate + Palmitoyl-CoA (n-C16:0CoA) -> CoA + 1,2-dihexadecanoyl-sn-glycerol 3-phosphate in the cytosol. palmitoyl-1-acylglycerol-3-phosphate O-acyltransferase (EC 2.3.1.51), encoded by H175_RS11115 or H175_RS01090.
- CTP + H+ + 1,2-dihexadecanoyl-sn-glycerol 3-phosphate -> CDP-1,2-dihexadecanoylglycerol + Diphosphate in the cytosol. CDP-diacylglycerol synthetase (n-C16:0) (EC 2.7.7.41), encoded by H175_RS19265.
- CDP-1,2-dihexadecanoylglycerol + Glycerol 3-phosphate -> CMP + H+ + Phosphatidylglycerophosphate (dihexadecanoyl, n-C16:0) in the cytosol. Phosphatidylglycerol synthase (n-C16:0) (EC 2.7.8.5), encoded by H175_RS18815.
- H2O + Phosphatidylglycerophosphate (dihexadecanoyl, n-C16:0) -> Phosphatidylglycerol (dihexadecanoyl, n-C16:0) + phosphate in the cytosol. phosphatidylglycerol phosphate phosphatase (n-C16:0) (EC 3.1.3.27), encoded by H175_RS11445 or H175_RS24050 or H175_RS06485.
- CDP-1,2-dihexadecanoylglycerol + L-serine -> CMP + H+ + phosphatidylserine (dihexadecanoyl, n-C16:0) in the cytosol. Phosphatidylserine syntase (n-C16:0) (EC 2.7.8.8), encoded by H175_RS07115 or H175_RS04960.
- H+ + phosphatidylserine (dihexadecanoyl, n-C16:0) -> CO2 + phosphatidylethanolamine (dihexadecanoyl, n-C16:0) in the cytosol. Phosphatidylserine decarboxylase (n-C16:0) (EC 4.1.1.65), encoded by H175_RS21920.
- 1-hexadecanoyl-sn-glycerol 3-phosphate + Palmitoyl-ACP (n-C16:0ACP) -> acyl carrier protein + 1,2-dihexadecanoyl-sn-glycerol 3-phosphate in the cytosol. 1-hexadecanoyl-sn-glycerol 3-phosphate O-acyltransferase (n-C16:0) (EC 2.3.1.51), encoded by H175_RS11115 or H175_RS01090.
- 1-hexadecanoyl-sn-glycerol 3-phosphate + H2O -> Glycerol 3-phosphate + H+ + Hexadecanoate (n-C16:0) in the cytosol. Lysophospholipase L1 (2-acylglycerophosphotidate, n-C16:0) (EC 3.1.1.5), encoded by H175_RS24040 or H175_RS09000.
- Glycerol 3-phosphate + cis-hexadec-9-enoyl-[acyl-carrier protein] (n-C16:1) -> 1-hexadec-9-enoyl-sn-glycerol 3-phosphate + acyl carrier protein in the cytosol. glycerol-3-phosphate acyltransferase (C16:1) (EC 2.3.1.15), encoded by H175_RS19420 and H175_RS17975.
- 1-hexadec-9-enoyl-sn-glycerol 3-phosphate + cis-hexadec-9-enoyl-[acyl-carrier protein] (n-C16:1) -> acyl carrier protein + 1,2-dihexadec-9-enoyl-sn-glycerol 3-phosphate in the cytosol. 1-hexadec-7-enoyl-sn-glycerol 3-phosphate O-acyltransferase (n-C16:1) (EC 2.3.1.51), encoded by H175_RS01090 or H175_RS11115.
- CTP + H+ + 1,2-dihexadec-9-enoyl-sn-glycerol 3-phosphate -> CDP-1,2-dihexadec-9-enoylglycerol + Diphosphate in the cytosol. CDP-diacylglycerol synthetase (n-C16:1) (EC 2.7.7.41), encoded by H175_RS19265.
- CDP-1,2-dihexadec-9-enoylglycerol + Glycerol 3-phosphate -> CMP + H+ + Phosphatidylglycerophosphate (dihexadec-9-enoyl, n-C16:1) in the cytosol. Phosphatidylglycerol synthase (n-C16:1) (EC 2.7.8.5), encoded by H175_RS18815.
- H2O + Phosphatidylglycerophosphate (dihexadec-9-enoyl, n-C16:1) -> Phosphatidylglycerol (dihexadec-9-enoyl, n-C16:1) + phosphate in the cytosol. phosphatidylglycerol phosphate phosphatase (n-C16:1) (EC 3.1.3.27), encoded by H175_RS24050 or H175_RS11445 or H175_RS06485.
- CDP-1,2-dihexadec-9-enoylglycerol + L-serine -> CMP + H+ + phosphatidylserine (dihexadec-9-enoyl, n-C16:1) in the cytosol. Phosphatidylserine syntase (n-C16:1) (EC 2.7.8.8), encoded by H175_RS07115 or H175_RS04960.
- H+ + phosphatidylserine (dihexadec-9-enoyl, n-C16:1) -> CO2 + phosphatidylethanolamine (dihexadec-9enoyl, n-C16:1) in the cytosol. Phosphatidylserine decarboxylase (n-C16:1) (EC 4.1.1.65), encoded by H175_RS21920.
- 1-hexadec-9-enoyl-sn-glycerol 3-phosphate + H2O -> Glycerol 3-phosphate + H+ + Hexadecenoate (n-C16:1) in the cytosol. Lysophospholipase L1 (2-acylglycerophosphotidate, n-C16:1) (EC 3.1.1.5), encoded by H175_RS24040 or H175_RS09000.
- Glycerol 3-phosphate + Octadecanoyl-ACP (n-C18:0ACP) -> 1-octadecanoyl-sn-glycerol 3-phosphate + acyl carrier protein in the cytosol. glycerol-3-phosphate acyltransferase (C18:0) (EC 2.3.1.15), encoded by H175_RS17975 and H175_RS19420.
- 1-octadecanoyl-sn-glycerol 3-phosphate + Stearoyl-CoA (n-C18:0CoA) -> CoA + 1,2-dioctadecanoyl-sn-glycerol 3-phosphate in the cytosol. stearoyl-1-acylglycerol-3-phosphate O-acyltransferase (EC 2.3.1.51), encoded by H175_RS01090 or H175_RS11115.
- CTP + H+ + 1,2-dioctadecanoyl-sn-glycerol 3-phosphate -> CDP-1,2-dioctadecanoylglycerol + Diphosphate in the cytosol. CDP-diacylglycerol synthetase (n-C18:0) (EC 2.7.7.41), encoded by H175_RS19265.
- CDP-1,2-dioctadecanoylglycerol + Glycerol 3-phosphate -> CMP + H+ + Phosphatidylglycerophosphate (dioctadecanoyl, n-C18:0) in the cytosol. Phosphatidylglycerol synthase (n-C18:0) (EC 2.7.8.5), encoded by H175_RS18815.
- H2O + Phosphatidylglycerophosphate (dioctadecanoyl, n-C18:0) -> Phosphatidylglycerol (dioctadecanoyl, n-C18:0) + phosphate in the cytosol. phosphatidylglycerol phosphate phosphatase (n-C18:0) (EC 3.1.3.27), encoded by H175_RS06485 or H175_RS24050 or H175_RS11445.
- CDP-1,2-dioctadecanoylglycerol + L-serine -> CMP + H+ + phosphatidylserine (dioctadecanoyl, n-C18:0) in the cytosol. Phosphatidylserine syntase (n-C18:0) (EC 2.7.8.8), encoded by H175_RS04960 or H175_RS07115.
- H+ + phosphatidylserine (dioctadecanoyl, n-C18:0) -> CO2 + phosphatidylethanolamine (dioctadecanoyl, n-C18:0) in the cytosol. Phosphatidylserine decarboxylase (n-C18:0) (EC 4.1.1.65), encoded by H175_RS21920.
- 1-octadecanoyl-sn-glycerol 3-phosphate + Octadecanoyl-ACP (n-C18:0ACP) -> acyl carrier protein + 1,2-dioctadecanoyl-sn-glycerol 3-phosphate in the cytosol. 1-octadecanoyl-sn-glycerol 3-phosphate O-acyltransferase (n-C18:0) (EC 2.3.1.51), encoded by H175_RS01090 or H175_RS11115.
- 1-octadecanoyl-sn-glycerol 3-phosphate + H2O -> Glycerol 3-phosphate + H+ + octadecanoate (n-C18:0) in the cytosol. Lysophospholipase L1 (2-acylglycerophosphotidate, n-C18:0) (EC 3.1.1.5), encoded by H175_RS09000 or H175_RS24040.
- Glycerol 3-phosphate + cis-octadec-11-enoyl-[acyl-carrier protein] (n-C18:1) -> 1-octadec-11-enoyl-sn-glycerol 3-phosphate + acyl carrier protein in the cytosol. glycerol-3-phosphate acyltransferase (C18:1) (EC 2.3.1.15), encoded by H175_RS17975 and H175_RS19420.
- 1-octadec-11-enoyl-sn-glycerol 3-phosphate + cis-octadec-11-enoyl-[acyl-carrier protein] (n-C18:1) -> acyl carrier protein + 1,2-dioctadec-11-enoyl-sn-glycerol 3-phosphate in the cytosol. 1-octadec-7-enoyl-sn-glycerol 3-phosphate O-acyltransferase (n-C18:1) (EC 2.3.1.51), encoded by H175_RS11115 or H175_RS01090.
- CTP + H+ + 1,2-dioctadec-11-enoyl-sn-glycerol 3-phosphate -> CDP-1,2-dioctadec-11-enoylglycerol + Diphosphate in the cytosol. CDP-diacylglycerol synthetase (n-C18:1) (EC 2.7.7.41), encoded by H175_RS19265.
- CDP-1,2-dioctadec-11-enoylglycerol + Glycerol 3-phosphate -> CMP + H+ + Phosphatidylglycerophosphate (dioctadec-11-enoyl, n-C18:1) in the cytosol. Phosphatidylglycerol synthase (n-C18:1) (EC 2.7.8.5), encoded by H175_RS18815.
- H2O + Phosphatidylglycerophosphate (dioctadec-11-enoyl, n-C18:1) -> Phosphatidylglycerol (dioctadec-11-enoyl, n-C18:1) + phosphate in the cytosol. phosphatidylglycerol phosphate phosphatase (n-C18:1) (EC 3.1.3.27), encoded by H175_RS06485 or H175_RS24050 or H175_RS11445.
- CDP-1,2-dioctadec-11-enoylglycerol + L-serine -> CMP + H+ + phosphatidylserine (dioctadec-11-enoyl, n-C18:1) in the cytosol. Phosphatidylserine syntase (n-C18:1) (EC 2.7.8.8), encoded by H175_RS07115 or H175_RS04960.
- H+ + phosphatidylserine (dioctadec-11-enoyl, n-C18:1) -> CO2 + phosphatidylethanolamine (dioctadec-11-enoyl, n-C18:1) in the cytosol. Phosphatidylserine decarboxylase (n-C18:1) (EC 4.1.1.65), encoded by H175_RS21920.
- 1-octadec-11-enoyl-sn-glycerol 3-phosphate + H2O -> Glycerol 3-phosphate + H+ + octadecenoate (n-C18:1) in the cytosol. Lysophospholipase L1 (2-acylglycerophosphotidate, n-C18:1) (EC 3.1.1.5), encoded by H175_RS24040 or H175_RS09000.
- fa4coa,Anteiso-C15:0 CoA Anteisopentadecanoyl-CoA + Glycerol 3-phosphate + H+ -> 1-anteisopentadecanoyl-sn-glycerol 3-phosphate (12-methyl-tetradecanoyl, anteiso-C15) + CoA in the cytosol. anteisopentadecanoyl-glycerol-3-phosphate O-acyltransferase (EC 2.3.1.15), encoded by H175_RS19420 and H175_RS17975.
- 1-anteisopentadecanoyl-sn-glycerol 3-phosphate (12-methyl-tetradecanoyl, anteiso-C15) + fa4coa,Anteiso-C15:0 CoA Anteisopentadecanoyl-CoA -> CoA + H+ + 1,2-dianteisopentadecanoyl-sn-glycerol 3-phosphate (12-methyl-tetradecanoyl, anteiso-C15) in the cytosol. anteisopentadecanoyl-1-acylglycerol-3-phosphate O-acyltransferase (EC 2.3.1.51), encoded by H175_RS11115 or H175_RS01090.
- CTP + H+ + 1,2-dianteisopentadecanoyl-sn-glycerol 3-phosphate (12-methyl-tetradecanoyl, anteiso-C15) -> CDP-1,2-dianteisopentadecanoylglycerol (12-methyl-tetradecanoyl, anteiso-C15) + Diphosphate in the cytosol. anteisopentadecanoyl-phosphatidate cytidylyltransferase (EC 2.7.7.41), encoded by H175_RS19265.
- CDP-1,2-dianteisopentadecanoylglycerol (12-methyl-tetradecanoyl, anteiso-C15) + Glycerol 3-phosphate -> CMP + H+ + Phosphatidylglycerophosphate (12-methyl-tetradecanoyl, anteiso-C15) in the cytosol. anteisopentadecanoyl-CDPdiacylglycerolsn-glycerol-3-phosphate 3-phosphatidyltransferase (EC 2.7.8.5), encoded by H175_RS18815.
- H2O + Phosphatidylglycerophosphate (12-methyl-tetradecanoyl, anteiso-C15) -> Phosphatidylglycerol (12-methyl-tetradecanoyl, anteiso-C15) + phosphate in the cytosol. anteisopentadecanoyl-Phosphatidylglycerophosphate phosphohydrolase (EC 3.1.3.27), encoded by H175_RS24050 or H175_RS11445 or H175_RS06485.
- CDP-1,2-dianteisopentadecanoylglycerol (12-methyl-tetradecanoyl, anteiso-C15) + L-serine -> CMP + H+ + Phosphatidylserine (12-methyl-tetradecanoyl, anteiso-C15) in the cytosol. anteisopentadecanoyl-CDPdiacylglycerol-serine O-phosphatidyltransferase (EC 2.7.8.8), encoded by H175_RS07115 or H175_RS04960.
- H+ + Phosphatidylserine (12-methyl-tetradecanoyl, anteiso-C15) -> CO2 + Phosphatidylethanolamine (12-methyl-tetradecanoyl, anteiso-C15) in the cytosol. anteisopentadecanoyl-phosphatidylserine decarboxylase (EC 4.1.1.65), encoded by H175_RS21920.
- fa12coa,Anteiso-C17:0 CoA Anteisoheptadecanoyl-CoA + Glycerol 3-phosphate -> 1-anteisoheptadecanoyl-sn-glycerol 3-phosphate (14-methyl-hexadecanoyl, anteiso-C17) + CoA in the cytosol. anteisoheptadecanoyl-glycerol-3-phosphate O-acyltransferase (EC 2.3.1.15), encoded by H175_RS17975 and H175_RS19420.
- 1-anteisoheptadecanoyl-sn-glycerol 3-phosphate (14-methyl-hexadecanoyl, anteiso-C17) + fa12coa,Anteiso-C17:0 CoA Anteisoheptadecanoyl-CoA -> CoA + 1,2-dianteisoheptadecanoyl-sn-glycerol 3-phosphate (14-methyl-hexadecanoyl, anteiso-C17) in the cytosol. anteisoheptadecanoyl-1-acylglycerol-3-phosphate O-acyltransferase (EC 2.3.1.51), encoded by H175_RS01090 or H175_RS11115.
- CTP + H+ + 1,2-dianteisoheptadecanoyl-sn-glycerol 3-phosphate (14-methyl-hexadecanoyl, anteiso-C17) -> CDP-1,2-dianteisoheptadecanoylglycerol (14-methyl-hexadecanoyl, anteiso-C17) + Diphosphate in the cytosol. anteisoheptadecanoyl-phosphatidate cytidylyltransferase (EC 2.7.7.41), encoded by H175_RS19265.
- CDP-1,2-dianteisoheptadecanoylglycerol (14-methyl-hexadecanoyl, anteiso-C17) + Glycerol 3-phosphate -> CMP + H+ + Phosphatidylglycerophosphate (14-methyl-hexadecanoyl, anteiso-C17) in the cytosol. anteisoheptadecanoyl-CDPdiacylglycerolsn-glycerol-3-phosphate 3-phosphatidyltransferase (EC 2.7.8.5), encoded by H175_RS18815.
- H2O + Phosphatidylglycerophosphate (14-methyl-hexadecanoyl, anteiso-C17) -> Phosphatidylglycerol (14-methyl-hexadecanoyl, anteiso-C17) + phosphate in the cytosol. anteisoheptadecanoyl-Phosphatidylglycerophosphate phosphohydrolase (EC 3.1.3.27), encoded by H175_RS24050 or H175_RS11445 or H175_RS06485.
- CDP-1,2-dianteisoheptadecanoylglycerol (14-methyl-hexadecanoyl, anteiso-C17) + L-serine -> CMP + H+ + Phosphatidylserine (14-methyl-hexadecanoyl, anteiso-C17) in the cytosol. anteisoheptadecanoyl-CDPdiacylglycerol-serine O-phosphatidyltransferase (EC 2.7.8.8), encoded by H175_RS04960 or H175_RS07115.
- H+ + Phosphatidylserine (14-methyl-hexadecanoyl, anteiso-C17) -> CO2 + Phosphatidylethanolamine (14-methyl-hexadecanoyl, anteiso-C17) in the cytosol. anteisoheptadecanoyl-phosphatidylserine decarboxylase (EC 4.1.1.65), encoded by H175_RS21920.
- H2O + 1,2-dianteisoheptadecanoyl-sn-glycerol 3-phosphate (14-methyl-hexadecanoyl, anteiso-C17) -> 1,2-Dianteisoheptadecanoyl-sn-glycerol + phosphate in the cytosol. anteisoheptadecanoyl-phosphatidic acid phosphatase (EC 3.1.3.4), no gene assigned.
- 1,2-Dianteisoheptadecanoyl-sn-glycerol + UDPglucose <-> H+ + Monoglucosyl-1,2 dianteisoheptadecanoylglycerol + UDP in the cytosol. anteisoheptadecanoyl-UDP-glucosyltransferase (monoglucosyl), encoded by H175_RS02435.